Nucleotide sugar metabolism in Salmonella enterica subsp enterica serovar Newport str CVM 35188
Subsystem of AGORA2 Salmonella enterica subsp enterica serovar Newport str CVM 35188, a genome-scale metabolic model of Salmonella enterica subsp enterica serovar Newport str CVM 35188, version 2.01. It holds 6 reactions and 15 genes.

- D-Glucose 1-phosphate + GTP + proton => GDP-glucose + Diphosphate in the cytosol. GTP:alpha-D-glucose-1-phosphate guanylyltransferase, encoded by WP_000011581.1 or SEEN188_RS29895.
- CDP-3,6-dideoxy-D-glucose <=> CDP-3,6-dideoxy-D-mannose in the cytosol. CDP-3,6-dideoxy-D-glucose 2-epimerase, encoded by SEEN188_RS29305 or WP_000866685.1.
- ADP + D-Glucose 1-phosphate + proton <=> ADP alpha-D-glucoside(2-) + hydrogenphosphate in the cytosol. ADP:glucose-1-phosphate adenylyltransferase, encoded by WP_001092256.1.
- dTTP + D-Glucose 1-phosphate + proton => dTDP-glucose(2-) + Diphosphate in the cytosol. Glucose-1-Phosphate Thymidylyltransferase (EC 2.7.7.24), encoded by WP_000857530.1 or SEEN188_RS29290 or WP_000676077.1 or SEEN188_RS40435.
- dTDP-glucose(2-) => dTDP-4-dehydro-6-deoxy-alpha-D-glucose(2-) + Water in the cytosol. DTDPglucose 4, 6-Dehydratase (EC 4.2.1.46), encoded by WP_000697840.1 or WP_000822143.1 or SEEN188_RS29295 or SEEN188_RS40445.
- ATP + alpha-D-Ribose 5-phosphate <=> ADP + proton + D-Ribose 1,5-bisphosphate in the cytosol. ATP:D-ribose-5-phosphate 1-phosphotransferase, encoded by SEEN188_RS37655 or WP_000068095.1.

Genes: WP_000011581.1, SEEN188_RS29895, SEEN188_RS29305, WP_000866685.1, WP_001092256.1, WP_000857530.1, SEEN188_RS29290, WP_000676077.1, SEEN188_RS40435, SEEN188_RS37655, WP_000068095.1, WP_000697840.1, WP_000822143.1, SEEN188_RS29295, SEEN188_RS40445